# Selenocompound metabolism - Mycoplasmoides gallisepticum NC96_1596-4-2P
KEGG pathway mgnc00450
Organism: Mycoplasmoides gallisepticum NC96_1596-4-2P (Prokaryotes > Bacteria > Mycoplasmatota > Mycoplasmoides)
Derived from the reference map by orthology, which does not show that the pathway is active here.
Only part of this genome's gene assignments is listed here.
Class: Metabolism > Metabolism of other amino acids

Reactions
  L-Selenocysteine => L-Alanine + Hydrogen selenide. L-Selenocysteine + Reduced acceptor <=> Hydrogen selenide + L-Alanine + Acceptor (R03599, EC 4.4.1.16). Catalysed by cysteine desulfurase / selenocysteine lyase: csdB (HFMG96NCA_2146).
  L-Selenomethionine => Selenomethionyl-tRNA(Met). ATP + L-Selenomethionine + tRNA(Met) <=> AMP + Diphosphate + Selenomethionyl-tRNA(Met) (R04773, EC 6.1.1.10). Catalysed by methionyl-tRNA synthetase: metG (HFMG96NCA_1224).
  Selenite => Hydrogen selenide. Hydrogen selenide + 3 NADP+ + 3 H2O <=> Selenite + 3 NADPH + 5 H+ (R03596, EC 1.8.1.9). Catalysed by thioredoxin reductase (NADPH): trxB_2 (HFMG96NCA_3647).
  Methylselenic acid => Methaneselenol. 2 NADPH + 2 H+ + Methylselenic acid <=> 2 NADP+ + 2 H2O + Methaneselenol (R09372, EC 1.8.1.9). Catalysed by thioredoxin reductase (NADPH): trxB_2.
